36809.583 (emmamglass/ProbioticsAndWomensHealth): Folate biosynthesis
Organism: Mycobacteroides abscessus
13 reactions and 18 genes.
The model file names no subsystems; reactions are grouped by the subsystem or pathway that their identifiers have in BiGG, VMH, KEGG or MetaCyc, so a group may be only a fragment of its pathway.
Identifiers like mab:MAB_0032 are KEGG genes, often of other species, which seem to stand in for this genome's matching genes.

1. Aminodeoxychorismate Synthase (rxn20499_c), EC 2.6.1.85
   L-Glutamine + Chorismate <=> ADC + L-Glutamate  (cytosol)
   Genes: mab:MAB_0032 or rha:RHA1_ro06665 or mab:MAB_1124c

2. 7,8-dihydrofolate synthetase (rxn19488_c), EC 6.3.2.12, 6.3.2.17
   ATP + L-Glutamate + Dihydropteroate => ADP + Phosphate + H+ + Dihydrofolate  (cytosol)
   Genes: mab:MAB_1604

3. Aminodeoxychorismate Lyase (rxn19071_c), EC 4.1.3.38
   ADC => ABEE + Pyruvate + H+  (cytosol)
   Genes: mab:MAB_0731

4. (2-amino-4-hydroxy-7,8-dihydropteridin-6-yl)methyl-diphosphate:4-aminobenzoate 2-amino-4-hydroxydihydropteridine-6-methenyltransferase (rxn30380_c), EC 2.5.1.15
   2-Amino-4-hydroxy-6-hydroxymethyl-7-8-dihydropteridinediphosphate + ABEE => Dihydropteroate + PPi  (cytosol)
   Genes: mab:MAB_0535 or mab:MAB_1345

5. 2-Amino-4-hydroxy-6-hydroxymethyl-7,8-dihydropteridine:4- (rxn30369_c), EC 2.5.1.15
   ABEE + 6-hydroxymethyl dihydropterin <=> H2O + Dihydropteroate  (cytosol)
   Genes: mab:MAB_0535 or mab:MAB_1345

6. Gtp 8,9-Hydrolase (rxn00302_c), EC 3.5.4.16
   H2O + GTP => Formamidopyrimidine nucleoside triphosphate + H+  (cytosol)
   Genes: fnf:BSQ88_09570 or mab:MAB_0534

7. Formamidopyrimidine Nucleoside Triphosphate Amidohydrolase (rxn03419_c), EC 3.5.4.16
   H2O + Formamidopyrimidine nucleoside triphosphate <=> 2,5-Diaminopyrimidine nucleoside triphosphate + Formate + H+  (cytosol)
   Genes: fnf:BSQ88_09570 or mab:MAB_0534

8. 2,5-Diaminopyrimidine Nucleoside Triphosphate Mutase (rxn03421_c), EC 3.5.4.16
   2,5-Diaminopyrimidine nucleoside triphosphate <=> 2,5-Diamino-6-(5'-triphosphoryl-3',4'-trihydroxy-2'-oxopentyl)- amino-4-oxopyrimidine  (cytosol)
   Genes: fnf:BSQ88_09570 or mab:MAB_0534

9. 2-Amino-4-Hydroxy-6-(Erythro-1,2,3-Trihydroxypropyl) Dihydropteridine Triphosphate Hydrolase (rxn03174_c), EC 3.5.4.16
   2,5-Diamino-6-(5'-triphosphoryl-3',4'-trihydroxy-2'-oxopentyl)- amino-4-oxopyrimidine => H2O + 7,8-Dihydroneopterin 3'-triphosphate  (cytosol)
   Genes: fnf:BSQ88_09570 or mab:MAB_0534

10. 2-Amino-4-Hydroxy-6-(Erythro-1,2,3-Trihydroxypropyl) Dihydropteridine Triphosphate Phosphohydrolase (Alkaline Optimum) (rxn03167_c), EC 3.1.3.1
   7,8-Dihydroneopterin 3'-triphosphate + 3 H2O => Dihydroneopterin + 3 Phosphate + 2 H+  (cytosol)
   Genes: mab:MAB_3749 or mab:MAB_0087c or bac:BamMC406_4384 or llm:llmg_1854

11. Dihydroneopterin Aldolase (rxn30368_c), EC 4.1.2.25
   Dihydroneopterin <=> Glycolaldehyde + 6-hydroxymethyl dihydropterin  (cytosol)
   Genes: mab:MAB_0536

12. 2-amino-4-hydroxy-6-hydroxymethyldihydropteridine diphosphokinase (rxn30396_c), EC 2.7.6.3
   ATP + 6-hydroxymethyl dihydropterin <=> AMP + 2 H+ + 2-Amino-4-hydroxy-6-hydroxymethyl-7-8-dihydropteridinediphosphate  (cytosol)
   Genes: mab:MAB_0537

13. Molybdenum Cofactor Biosynthesis Protein 1 (rxn24829_c), EC 4.1.99.18
   H2O + GTP => 8-amino-2,12,12-trihydroxy-4,4a,5a,6,9,10,11,11a,12,12a-decahydro-[1,3,2]dioxaphosphinino[4',5':5,6]pyrano[3,2-g]pteridine 2-oxide + PPi + H+  (cytosol)
   Genes: mtuh:I917_06110 or mtp:Mthe_1148 or mab:MAB_0871c

Genes: mab:MAB_0032, rha:RHA1_ro06665, mab:MAB_1124c, mab:MAB_3749, mab:MAB_0087c, bac:BamMC406_4384, llm:llmg_1854, mab:MAB_0536, fnf:BSQ88_09570, mab:MAB_0534, mtuh:I917_06110, mtp:Mthe_1148, mab:MAB_0871c, mab:MAB_0731, mab:MAB_0535, mab:MAB_1345, mab:MAB_1604, mab:MAB_0537